SRR9206431.asm1 (Gibbons-Lab/2021_microbiome_course_data): Glyoxylate Metabolism
Organism: an organism or community that the file does not name
5 reactions and 3 genes.
The model file names no subsystems; reactions are grouped by the subsystem or pathway that their identifiers have in BiGG, VMH, KEGG or MetaCyc, so a group may be only a fragment of its pathway.

1. 4HGLSD, EC 1.2.1.88
   L 4 Hydroxyglutamate semialdehyde + H2O + NAD+ ⇌ L erythro 4 Hydroxyglutamate + 2 H+ + NADH  (cytosol)
   Genes: k141_113_101

2. Dehydroglycine Hydratase
   Dehydroglycine + H2O + H+ → Glyoxylate + Ammonium  (cytosol)
   Genes: none (spontaneous)

3. Glyoxalate carboligase, EC 4.1.1.47
   2 Glyoxylate + H+ → 2-Hydroxy-3-oxopropanoate + CO2  (cytosol)
   Genes: k141_40_6

4. Glycolate dehydrogenase (NAD), EC 1.1.1.26, 1.1.1.29, 1.1.1.79
   Glyoxylate + H+ + NADH → Glycolate + NAD+  (cytosol)
   Genes: k141_66_198

5. Glycolate dehydrogenase (NADP), EC 1.1.1.79
   Glyoxylate + H+ + NADPH → Glycolate + NADP+  (cytosol)
   Genes: k141_66_198